Lactobacillus paracasei strain DPC4536 (Tjmoutinho/Lactobacillus): Thiamine metabolism
Organism: Lacticaseibacillus paracasei
7 reactions and 8 genes.
The model file names no subsystems; reactions are grouped by the subsystem or pathway that their identifiers have in BiGG, VMH, KEGG or MetaCyc, so a group may be only a fragment of its pathway.

1. ATP:thiamine diphosphotransferase, EC 2.7.6.2
   ATP + Thiamin <=> AMP + TPP + H+  (cytosol)
   Genes: 1597__SBML_DOTsSBML_DOT__peg_._1807

2. ATP:thiamin-phosphate phosphotransferase, EC 2.7.4.16
   ATP + H+ + Thiamine phosphate <=> ADP + TPP  (cytosol)
   Genes: 1597__SBML_DOTsSBML_DOT__peg_._1030

3. Thiamin hydrolase, EC 3.5.99.2
   H2O + Thiamin => H+ + Toxopyrimidine + 4-Methyl-5--2-hydroxyethyl-thiazole  (cytosol)
   Genes: 1597__SBML_DOTsSBML_DOT__peg_._441 or 1597__SBML_DOTsSBML_DOT__peg_._2910

4. ATP:4-amino-5-hydroxymethyl-2-methylpyrimidine 5-phosphotransferase, EC 2.7.1.49
   ATP + Toxopyrimidine <=> ADP + H+ + 4-Amino-5-phosphomethyl-2-methylpyrimidine  (cytosol)
   Genes: 1597__SBML_DOTsSBML_DOT__peg_._445 or 1597__SBML_DOTsSBML_DOT__peg_._580

5. ATP:4-amino-2-methyl-5-phosphomethylpyrimidine phosphotransferase, EC 2.7.4.7
   ATP + H+ + 4-Amino-5-phosphomethyl-2-methylpyrimidine <=> ADP + 4-Amino-2-methyl-5-diphosphomethylpyrimidine  (cytosol)
   Genes: 1597__SBML_DOTsSBML_DOT__peg_._445 or 1597__SBML_DOTsSBML_DOT__peg_._580

6. 2-methyl-4-amino-5-hydroxymethylpyrimidine-diphosphate:4-methyl-5-(2-phosphoethyl)-thiazole 2-methyl-4-aminopyridine-5-methenyltransferase, EC 2.5.1.3
   4-Methyl-5--2-phosphoethyl-thiazole + 4-Amino-2-methyl-5-diphosphomethylpyrimidine <=> PPi + Thiamine phosphate  (cytosol)
   Genes: 1597__SBML_DOTsSBML_DOT__peg_._444

7. ATP:4-methyl-5-(2-hydroxyethyl)-thiazole 2-phosphotransferase, EC 2.7.1.50
   ATP + 4-Methyl-5--2-hydroxyethyl-thiazole <=> ADP + H+ + 4-Methyl-5--2-phosphoethyl-thiazole  (cytosol)
   Genes: 1597__SBML_DOTsSBML_DOT__peg_._443

Genes: 1597__SBML_DOTsSBML_DOT__peg_._444, 1597__SBML_DOTsSBML_DOT__peg_._445, 1597__SBML_DOTsSBML_DOT__peg_._580, 1597__SBML_DOTsSBML_DOT__peg_._1807, 1597__SBML_DOTsSBML_DOT__peg_._441, 1597__SBML_DOTsSBML_DOT__peg_._2910, 1597__SBML_DOTsSBML_DOT__peg_._443, 1597__SBML_DOTsSBML_DOT__peg_._1030